One subsystem of iNRG857_1313 (pascalaldo/bigg_models_data), a genome-scale metabolic model of an organism or community that the file does not name: 9 reactions and 8 genes.
The model file names no subsystems; reactions are grouped by the subsystem or pathway that their identifiers have in BiGG, VMH, KEGG or MetaCyc, so a group may be only a fragment of its pathway.

- Aminoacetone + H2O + O2 → Hydrogen peroxide + Methylglyoxal + Ammonium in the cytosol. Aminoacetone:oxygen oxidoreductase(deaminating)(flavin-containing) (EC 1.4.3.21, 1.4.3.4, 1.4.3.6), no gene assigned.
- H+ + Methylglyoxal + NADPH → Acetol + NADP+ in the cytosol. aldose reductase (methylglyoxal) (EC 1.1.1, 1.1.1.-), encoded by NRG857_14935 or NRG857_01030 or NRG857_08920 or NRG857_14890.
- H2O + Methylglyoxal → H+ + D-Lactate in the cytosol. glyoxalase III (EC 4.2.1.130), no gene assigned.
- H+ + Methylglyoxal + NADH → D-Lactaldehyde + NAD+ in the cytosol. D-Lactaldehyde:NAD+ 1-oxidoreductase (EC 1.1.1.78, 1.1.1.79), encoded by NRG857_19715.
- H+ + D-Lactaldehyde + NADH ⇌ (R)-Propane-1,2-diol + NAD+ in the cytosol. lacaldehyde reductase (R-propane-1,2-diol forming) (EC 1.1.1.77), no gene assigned.
- H+ + Methylglyoxal + NADPH → L-Lactaldehyde + NADP+ in the cytosol. L-Lactaldehyde:NADP+ 1-oxidoreductase (EC 1.1.1.283, 1.2.1.49), no gene assigned.
- Reduced glutathione + Methylglyoxal → (R)-S-Lactoylglutathione in the cytosol. lactoylglutathione lyase (EC 4.4.1.5), encoded by NRG857_08275.
- H2O + (R)-S-Lactoylglutathione → Reduced glutathione + H+ + D-Lactate in the cytosol. hydroxyacylglutathione hydrolase (EC 3.1.2.6), encoded by NRG857_01055.
- Dihydroxyacetone phosphate → Methylglyoxal + Phosphate in the cytosol. methylglyoxal synthase (EC 4.2.3.3), encoded by NRG857_04380.

Genes: NRG857_14935, NRG857_01030, NRG857_08920, NRG857_14890, NRG857_01055, NRG857_19715, NRG857_08275, NRG857_04380

Subsystem: Methylglyoxal Metabolism